De Novo Triacylglycerol Biosynthesis TG(18:0/18:2(9Z,12Z)/20:3(8Z,11Z,14Z)) (SMP0074624, PW075640)

Organism: Bos taurus
Category: Metabolic

Reactions:
1. NADH + Dihydroxyacetone phosphate + Hydrogen Ion => NAD + Glycerol 3-phosphate; catalyst: Glycerol-3-phosphate dehydrogenase [NAD(+)], cytoplasmic (GPD1)
2. Stearoyl-CoA + Glycerol 3-phosphate => Coenzyme A + LPA(18:0/0:0); catalyst: Dihydroxyacetone phosphate acyltransferase (GNPAT)
3. Transport: LPA(18:0/0:0) [Mitochondrial Outer Membrane] => LPA(18:0/0:0) [Endoplasmic Reticulum Membrane]
4. Linoleoyl-CoA + LPA(18:0/0:0) => Coenzyme A + PA(18:0/18:2(9Z,12Z)); catalyst: 1-acyl-sn-glycerol-3-phosphate acyltransferase alpha (AGPAT1)
5. Water + PA(18:0/18:2(9Z,12Z)) => DG(18:0/18:2(9Z,12Z)/0:0) + Phosphate; catalyst: Lipin 1 (LPIN1)
6. DG(18:0/18:2(9Z,12Z)/0:0) + Dihomo-gamma-Linolenoyl-CoA => Coenzyme A + TG(18:0/18:2(9Z,12Z)/20:3(8Z,11Z,14Z)); catalyst: Diacylglycerol O-acyltransferase 1 (DGAT1)

Linked pathways:
Glycolysis via Dihydroxyacetone phosphate

Proteins:
Glycerol-3-phosphate dehydrogenase [NAD(+)], cytoplasmic (GPD1, Q5EA88); Dihydroxyacetone phosphate acyltransferase (GNPAT, A4IF87); Lipin 1 (LPIN1, E1BPE8); Diacylglycerol O-acyltransferase 1 (DGAT1, Q8MK44); 1-acyl-sn-glycerol-3-phosphate acyltransferase alpha (AGPAT1, Q95JH2)

Metabolites:
Coenzyme A; DG(18:0/18:2(9Z,12Z)/0:0); Dihomo-gamma-Linolenoyl-CoA; Dihydroxyacetone phosphate; Glycerol 3-phosphate; Hydrogen Ion; LPA(18:0/0:0); Linoleoyl-CoA; NAD; NADH; PA(18:0/18:2(9Z,12Z)); Phosphate; Stearoyl-CoA; TG(18:0/18:2(9Z,12Z)/20:3(8Z,11Z,14Z)); Water

Summary:
A triglyceride (TG, triacylglycerol, TAG, or triacylglyceride) is an ester derived from glycerol and three fatty acids. Triglycerides are the main constituents of body fat in humans and other animals, as well as vegetable fat. They are also present in the blood to enable the bidirectional transference of adipose fat and blood glucose from the liver, and are a major component of human skin oils (Wikipedia). De novo biosynthesis of triglycerides is also known as the phosphatidic acid pathway, and it is mainly associated with the liver and adipose tissue. All membrane-localized enzymes are coloured dark green in the image. First, dihydroxyacetone phosphate (or glycerone phosphate) from glycolysis is used by the cytosolic enzyme glycerol-3-phosphate dehydrogenase [NAD(+)] to synthesize sn-glycerol 3-phosphate. Second, the mitochondrial outer membrane enzyme glycerol-3-phosphate acyltransferase esterifies an acyl-group to the sn-1 position of sn-glycerol 3-phosphate to form 1-acyl-sn-glycerol 3-phosphate (lysophosphatidic acid or LPA). The next three steps are localized to the endoplasmic reticulum membrane. The enzyme 1-acyl-sn-glycerol-3-phosphate acyltransferase converts LPA into phosphatidic acid (1,2-diacyl-sn-glycerol 3-phosphate) by esterifying an acyl-group to the sn-2 position of the glycerol backbone. Next, magnesium-dependent phosphatidate phosphatase catalyzes the conversion of phosphatidic acid into diacylglycerol. Last, the enzyme diacylglycerol O-acyltransferase synthesizes triacylglycerol from diacylglycerol and a fatty acyl-CoA.